Cardiolipin Biosynthesis CL(i-14:0/21:0/24:0/25:0) (SMP0339570)

Organism: Mus musculus
Category: Metabolite Pathway / Metabolic

Description
Cardiolipin (CL) is an important component of the inner mitochondrial membrane where it constitutes about 20% of the total lipid composition. It is essential for the optimal function of numerous enzymes that are involved in mitochondrial energy metabolism (Wikipedia). Cardiolipin biosynthesis occurs mainly in the mitochondria, but there also exists an alternative synthesis route for CDP-diacylglycerol that takes place in the endoplasmic reticulum. This second route may supplement this pathway. All membrane-localized enzymes are coloured dark green in the image. First, dihydroxyacetone phosphate (or glycerone phosphate) from glycolysis is used by the cytosolic enzyme glycerol-3-phosphate dehydrogenase [NAD(+)] to synthesize sn-glycerol 3-phosphate. Second, the mitochondrial outer membrane enzyme glycerol-3-phosphate acyltransferase esterifies an acyl-group to the sn-1 position of sn-glycerol 3-phosphate to form 1-acyl-sn-glycerol 3-phosphate (lysophosphatidic acid or LPA). Third, the enzyme 1-acyl-sn-glycerol-3-phosphate acyltransferase converts LPA into phosphatidic acid (PA or 1,2-diacyl-sn-glycerol 3-phosphate) by esterifying an acyl-group to the sn-2 position of the glycerol backbone. PA is then transferred to the inner mitochondrial membrane to continue cardiolipin synthesis. Fourth, magnesium-dependent phosphatidate cytidylyltransferase catalyzes the conversion of PA into CDP-diacylglycerol. Fifth, CDP-diacylglycerol--glycerol-3-phosphate 3-phosphatidyltransferase synthesizes phosphatidylglycerophosphate (PGP). Sixth, phosphatidylglycerophosphatase and protein-tyrosine phosphatase dephosphorylates PGP to form phosphatidylglycerol (PG). Last, cardiolipin synthase catalyzes the synthesis of cardiolipin by transferring a phosphatidyl group from a second CDP-diacylglycerol to PG. It requires a divalent metal cation cofactor.

References
PMID 3027100, PMID 3755721, PMID 3015943, PMID 1721057, PMID 16682971, PMID 16141072